A KEGG organism pathway
Organism: Staphylococcus aureus subsp. aureus T0131 (MRSA) (Prokaryotes > Bacteria > Bacilli > Staphylococcus)
The steps and any description are KEGG's general ones. This genome's genes are matched to them by orthology.

Genes:
- SAT0131_02019: Exonuclease [K02342; EC 2.7.7.7]
- SAT0131_01806: DNA polymerase III subunit alpha [K02337; EC 2.7.7.7]
- SAT0131_01317: DNA polymerase III PolC [K03763; EC 2.7.7.7]
- SAT0131_00519: DNA polymerase III gamma subunit [K02343; EC 2.7.7.7]
- SAT0131_00528: DNA polymerase III delta subunit [K02341; EC 2.7.7.7]
- SAT0131_01682: DNA polymerase III, delta subunit [K02340; EC 2.7.7.7]
- SAT0131_00002: DNA polymerase III subunit beta [K02338; EC 2.7.7.7]
- SAT0131_00018: Replicative DNA helicase [K02314; EC 5.6.2.3]
- SAT0131_01657: DNA primase [K02316; EC 2.7.7.101]
- SAT0131_00374: Single-stranded DNA-binding protein [K03111]
- SAT0131_02119: Single-stranded DNA-binding protein [K03111]
- SAT0131_02257: Single-stranded DNA-binding protein [K03111]
- SAT0131_01515: Possible ribonuclease H [K03469; EC 3.1.26.4]
- SAT0131_01294: Ribonuclease HII [K03470; EC 3.1.26.4]
- SAT0131_01182: Ribonuclease HIII [K03471; EC 3.1.26.4]
- SAT0131_01792: DNA polymerase I [K02335; EC 2.7.7.7]
- SAT0131_02031: DNA ligase [K01972; EC 6.5.1.2]

Name of this pathway: DNA replication - Staphylococcus aureus subsp. aureus T0131 (MRSA)
KEGG pathway sut03030
Class: Genetic Information Processing > Replication and repair
